A KEGG organism pathway
Organism: Leptotrichia sp. oral taxon 498 (Prokaryotes > Bacteria > Fusobacteriota > Leptotrichia)
The steps and any description are KEGG's general ones. This genome's genes are matched to them by orthology.

## Reaction sequence 1
1. alpha-D-Glucose => alpha-D-Glucose 6-phosphate. ATP + alpha-D-Glucose <=> ADP + alpha-D-Glucose 6-phosphate (R01786, EC 2.7.1.2). Catalysed by glucokinase: BCB68_08055.
2. alpha-D-Glucose 6-phosphate <=> D-Fructose 6-phosphate (R13199, EC 5.3.1.9). Catalysed by glucose-6-phosphate isomerase: BCB68_04385.
3. D-Fructose 6-phosphate => D-Fructose 1,6-bisphosphate. ATP + D-Fructose 6-phosphate <=> ADP + D-Fructose 1,6-bisphosphate (R00756, EC 2.7.1.11). Catalysed by 6-phosphofructokinase 1: BCB68_09390.
4. D-Fructose 1,6-bisphosphate <=> Glycerone phosphate + D-Glyceraldehyde 3-phosphate (R01068, EC 4.1.2.13). Catalysed by fructose-bisphosphate aldolase, class I: BCB68_08405; fructose-bisphosphate aldolase, class II: BCB68_04750.
5. Glycerone phosphate <=> D-Glyceraldehyde 3-phosphate. D-Glyceraldehyde 3-phosphate <=> Glycerone phosphate (R01015, EC 5.3.1.1). Catalysed by triosephosphate isomerase (TIM): BCB68_00395.
6. D-Glyceraldehyde 3-phosphate <=> 3-Phospho-D-glyceroyl phosphate. D-Glyceraldehyde 3-phosphate + Orthophosphate + NAD+ <=> 3-Phospho-D-glyceroyl phosphate + NADH + H+ (R01061, EC 1.2.1.12). Catalysed by glyceraldehyde 3-phosphate dehydrogenase (phosphorylating): BCB68_03040.
7. 3-Phospho-D-glyceroyl phosphate <=> 3-Phospho-D-glycerate. ATP + 3-Phospho-D-glycerate <=> ADP + 3-Phospho-D-glyceroyl phosphate (R01512, EC 2.7.2.3). Catalysed by phosphoglycerate kinase: BCB68_04405.
8. 3-Phospho-D-glycerate <=> 2-Phospho-D-glycerate. 2-Phospho-D-glycerate <=> 3-Phospho-D-glycerate (R01518, EC 5.4.2.11). Catalysed by 2,3-bisphosphoglycerate-dependent phosphoglycerate mutase: gpmA (BCB68_02910).
9. 2-Phospho-D-glycerate <=> Phosphoenolpyruvate. 2-Phospho-D-glycerate <=> Phosphoenolpyruvate + H2O (R00658, EC 4.2.1.11). Catalysed by enolase 1/2/3: BCB68_02260.
10. Phosphoenolpyruvate => Pyruvate. ATP + Pyruvate <=> ADP + Phosphoenolpyruvate (R00200, EC 2.7.1.40). Catalysed by pyruvate kinase: BCB68_09395.

## Reaction sequence 2
1. Oxaloacetate + Acetyl-CoA <=> Citrate. Citrate + CoA <=> Acetyl-CoA + H2O + Oxaloacetate (R00351, EC 2.3.3.5). Catalysed by 2-methylcitrate synthase: BCB68_01040.
2. Citrate => Isocitrate. Citrate <=> cis-Aconitate + H2O (R01325, EC 4.2.1.3). Catalysed by aconitate hydratase A / 2-methylisocitrate dehydratase: BCB68_01050. Then: Isocitrate <=> cis-Aconitate + H2O (R01900, EC 4.2.1.3). Catalysed by aconitate hydratase A / 2-methylisocitrate dehydratase: BCB68_01050. Alternatively: Citrate <=> Isocitrate (R01324, EC 4.2.1.3). Catalysed by aconitate hydratase A / 2-methylisocitrate dehydratase: BCB68_01050.
3. Isocitrate <=> 2-Oxoglutarate. Isocitrate + NAD+ <=> 2-Oxoglutarate + CO2 + NADH + H+ (R00709, EC 1.1.1.41). Catalysed by isocitrate dehydrogenase (NAD+): BCB68_01045.

## Reaction sequence 3
1. L-Serine => O-Acetyl-L-serine. L-Serine + Acetyl-CoA <=> O-Acetyl-L-serine + CoA (R00586, EC 2.3.1.30). Catalysed by serine O-acetyltransferase: BCB68_04350.
2. O-Acetyl-L-serine + Hydrogen sulfide => L-Cysteine. O-Acetyl-L-serine + Hydrogen sulfide <=> L-Cysteine + Acetate (R00897, EC 2.5.1.47). Catalysed by cysteine synthase: BCB68_04345.

## Reaction sequence 4
1. Acetyl-CoA <=> Acetyl phosphate. Acetyl-CoA + Orthophosphate <=> CoA + Acetyl phosphate (R00230, EC 2.3.1.8). Catalysed by phosphate acetyltransferase: BCB68_04075.
2. Acetyl phosphate <=> Acetate. ATP + Acetate <=> ADP + Acetyl phosphate (R00315, EC 2.7.2.1). Catalysed by acetate kinase: BCB68_04080.

## Reaction sequence 5 (genes listed for only part of it)
1. CO2 + D-Ribulose 1,5-bisphosphate => 3-Phospho-D-glycerate. Reaction R00024. No gene is listed for this step.
2. 3-Phospho-D-glycerate <=> 3-Phospho-D-glyceroyl phosphate. Reaction R01512 (BCB68_04405), as in step 7 of reaction sequence 1.
3. 3-Phospho-D-glyceroyl phosphate <=> D-Glyceraldehyde 3-phosphate. Reaction R01061 (BCB68_03040), as in step 6 of reaction sequence 1.
4. D-Glyceraldehyde 3-phosphate <=> Glycerone phosphate. Reaction R01015 (BCB68_00395), as in step 5 of reaction sequence 1.
5. D-Glyceraldehyde 3-phosphate + Glycerone phosphate <=> D-Fructose 1,6-bisphosphate. Reaction R01068 (BCB68_08405, BCB68_04750), as in step 4 of reaction sequence 1.
6. D-Fructose 1,6-bisphosphate => D-Fructose 6-phosphate. Reaction R00762. No gene is listed for this step.
7. D-Fructose 6-phosphate + D-Glyceraldehyde 3-phosphate <=> D-Erythrose 4-phosphate + D-Xylulose 5-phosphate (R01067, EC 2.2.1.1). Catalysed by transketolase: BCB68_02280, BCB68_02285.
8. D-Erythrose 4-phosphate + Glycerone phosphate => Sedoheptulose 1,7-bisphosphate. Sedoheptulose 1,7-bisphosphate <=> Glycerone phosphate + D-Erythrose 4-phosphate (R01829, EC 4.1.2.13). Catalysed by fructose-bisphosphate aldolase, class I: BCB68_08405; fructose-bisphosphate aldolase, class II: BCB68_04750.
9. From the product of step 7: D-Erythrose 4-phosphate + D-Fructose 6-phosphate <=> Sedoheptulose 7-phosphate + D-Glyceraldehyde 3-phosphate. Reaction R08575. No gene is listed for this step.
10. From the product of step 8: Sedoheptulose 1,7-bisphosphate => Sedoheptulose 7-phosphate. Reaction R01845. No gene is listed for this step.
11. Sedoheptulose 7-phosphate + D-Glyceraldehyde 3-phosphate <=> D-Ribose 5-phosphate + D-Xylulose 5-phosphate (R01641, EC 2.2.1.1). Catalysed by transketolase: BCB68_02280, BCB68_02285.
12. D-Ribose 5-phosphate <=> D-Ribulose 5-phosphate (R01056, EC 5.3.1.6). Catalysed by ribose 5-phosphate isomerase B: BCB68_08725.
13. From the product of step 11: D-Xylulose 5-phosphate <=> D-Ribulose 5-phosphate. D-Ribulose 5-phosphate <=> D-Xylulose 5-phosphate (R01529, EC 5.1.3.1). Catalysed by ribulose-phosphate 3-epimerase: BCB68_04870.
14. D-Ribulose 5-phosphate => D-Ribulose 1,5-bisphosphate. Reaction R01523. No gene is listed for this step.

## Reaction sequence 6 (genes listed for only part of it)
1. Phosphoenolpyruvate => Oxaloacetate. Orthophosphate + Oxaloacetate <=> H2O + Phosphoenolpyruvate + CO2 (R00345, EC 4.1.1.31). Catalysed by phosphoenolpyruvate carboxylase: BCB68_06025.
2. Oxaloacetate <=> L-Aspartate. Reaction R00355. No gene is listed for this step.
3. L-Aspartate <=> Oxaloacetate. Reaction R00355. No gene is listed for this step.
4. Oxaloacetate => Phosphoenolpyruvate. ATP + Oxaloacetate <=> ADP + Phosphoenolpyruvate + CO2 (R00341, EC 4.1.1.49). Catalysed by phosphoenolpyruvate carboxykinase (ATP): BCB68_08985.

## Further reactions
  Acetyl-CoA => Malonyl-CoA. ATP + Acetyl-CoA + HCO3- <=> ADP + Orthophosphate + Malonyl-CoA (R00742, EC 6.4.1.2). Catalysed by acetyl-CoA carboxylase, biotin carboxylase subunit: BCB68_00490; acetyl-CoA carboxylase carboxyl transferase subunit alpha: BCB68_00050; acetyl-CoA carboxylase carboxyl transferase subunit beta: BCB68_00055; acetyl-CoA carboxylase biotin carboxyl carrier protein: BCB68_00495, BCB68_05045.
  Acetyl-CoA <=> Pyruvate. 2 Reduced ferredoxin + Acetyl-CoA + CO2 + 2 H+ <=> 2 Oxidized ferredoxin + Pyruvate + CoA (R01196, EC 1.2.7.1). Catalysed by pyruvate-ferredoxin/flavodoxin oxidoreductase: BCB68_05960.
  Acetyl-CoA <=> Pyruvate. Pyruvate + CoA + Oxidized flavodoxin <=> Acetyl-CoA + CO2 + Reduced flavodoxin (R10866, EC 1.2.8.1). Catalysed by pyruvate-ferredoxin/flavodoxin oxidoreductase: BCB68_05960.
  Glycine => L-Serine. 5,10-Methylenetetrahydrofolate + Glycine + H2O <=> Tetrahydrofolate + L-Serine (R00945, EC 2.1.2.1). Catalysed by glycine hydroxymethyltransferase: glyA (BCB68_10090).
  Formate + Tetrahydrofolate => 10-Formyltetrahydrofolate. Tetrahydrofolate + Formate + ATP <=> ADP + Orthophosphate + 10-Formyltetrahydrofolate (R00943, EC 6.3.4.3). Catalysed by formate--tetrahydrofolate ligase: BCB68_00575.
  10-Formyltetrahydrofolate => 5,10-Methenyltetrahydrofolate. 5,10-Methenyltetrahydrofolate + H2O <=> 10-Formyltetrahydrofolate + H+ (R01655, EC 3.5.4.9). Catalysed by methylenetetrahydrofolate dehydrogenase (NADP+) / methenyltetrahydrofolate cyclohydrolase: BCB68_05040.
  5,10-Methenyltetrahydrofolate => 5,10-Methylenetetrahydrofolate. 5,10-Methylenetetrahydrofolate + NADP+ <=> 5,10-Methenyltetrahydrofolate + NADPH (R01220, EC 1.5.1.5). Catalysed by methylenetetrahydrofolate dehydrogenase (NADP+) / methenyltetrahydrofolate cyclohydrolase: BCB68_05040.
  5,10-Methylenetetrahydrofolate => 5-Methyltetrahydrofolate. 5-Methyltetrahydrofolate + NAD+ <=> 5,10-Methylenetetrahydrofolate + NADH + H+ (R07168, EC 1.5.1.54). Catalysed by methylenetetrahydrofolate reductase (NADH): BCB68_02055.
  3-Phospho-D-glycerate => 3-Phosphonooxypyruvate. 3-Phospho-D-glycerate + NAD+ <=> 3-Phosphonooxypyruvate + NADH + H+ (R01513, EC 1.1.1.95). Catalysed by D-3-phosphoglycerate dehydrogenase / 2-oxoglutarate reductase: BCB68_08545.
  D-Ribose 5-phosphate <=> 5-Phospho-alpha-D-ribose 1-diphosphate. ATP + D-Ribose 5-phosphate <=> AMP + 5-Phospho-alpha-D-ribose 1-diphosphate (R01049, EC 2.7.6.1). Catalysed by ribose-phosphate pyrophosphokinase: BCB68_03565, BCB68_03785.
  (Z)-But-2-ene-1,2,3-tricarboxylate <=> (2S,3R)-3-Hydroxybutane-1,2,3-tricarboxylate. (2S,3R)-3-Hydroxybutane-1,2,3-tricarboxylate <=> (Z)-But-2-ene-1,2,3-tricarboxylate + H2O (R04425, EC 4.2.1.99). Catalysed by aconitate hydratase A / 2-methylisocitrate dehydratase: BCB68_01050.
  Crotonoyl-CoA => Butanoyl-CoA. Butanoyl-CoA + NAD+ <=> Crotonoyl-CoA + NADH + H+ (R01171, EC 1.3.1.44). Catalysed by enoyl-[acyl-carrier protein] reductase / trans-2-enoyl-CoA reductase (NAD+): BCB68_09325.
  D-Glyceraldehyde 3-phosphate => 3-Phospho-D-glycerate. D-Glyceraldehyde 3-phosphate + NADP+ + H2O <=> 3-Phospho-D-glycerate + NADPH + H+ (R01058, EC 1.2.1.9). Catalysed by glyceraldehyde-3-phosphate dehydrogenase (NADP+): BCB68_02225.
  alpha-D-Glucose 6-phosphate <=> beta-D-Fructose 6-phosphate (R02740, EC 5.3.1.9). Catalysed by glucose-6-phosphate isomerase: BCB68_04385.
  L-Serine => Ammonia + Pyruvate. L-Serine <=> Pyruvate + Ammonia (R00220, EC 4.3.1.19). Catalysed by threonine dehydratase: BCB68_06595.

Name of this pathway: Carbon metabolism - Leptotrichia sp. oral taxon 498
KEGG pathway leq01200
Class: Pathway map

Carbon metabolism is the most basic aspect of life. This map presents an overall view of central carbon metabolism, where the number of carbons is shown for each compound denoted by a circle, excluding a cofactor (CoA, CoM, THF, or THMPT) that is replaced by an asterisk. The map contains carbon utilization pathways of glycolysis (map00010), pentose phosphate pathway (map00030), and citrate cycle (map00020), and six known carbon fixation pathways (map00710 and map00720) as well as some pathways of methane metabolism (map00680). The six carbon fixation pathways are: (1) reductive pentose phosphate cycle (Calvin cycle) in plants and cyanobacteria that perform oxygenic photosynthesis, (2) reductive citrate cycle in photosynthetic green sulfur bacteria and some chemolithoautotrophs, (3) 3-hydroxypropionate bi-cycle in photosynthetic green nonsulfur bacteria, two variants of 4-hydroxybutyrate pathways in Crenarchaeota called (4) hydroxypropionate-hydroxybutyrate cycle and (5) dicarboxylate-hydroxybutyrate cycle, and (6) reductive acetyl-CoA pathway in methanogenic bacteria.

## Modules complete in this genome
  Cysteine biosynthesis, serine => cysteine (M00021)
  Citrate cycle, first carbon oxidation, oxaloacetate => 2-oxoglutarate (M00010)
  Glycolysis, core module involving three-carbon compounds (M00002)
  PRPP biosynthesis, ribose-5P => PRPP (M00005)
  Glycolysis (Embden-Meyerhof pathway), glucose => pyruvate (M00001)
  Phosphate acetyltransferase-acetate kinase pathway, acetyl-CoA => acetate (M00579)
  Pyruvate oxidation, pyruvate => acetyl-CoA (M00307)
